Model Exported from COBRA Toolbox (hongzhonglu/yeast_GEM_multi_omics_analysis): Transport [c, m]
Organism: Saccharomyces cerevisiae S288C
102 reactions and 20 genes.

reaction | equation | compartment | EC | gene rule | PMID
r_1100: 3-hexaprenyl-4,5-dihydroxybenzoate transport | 3-hexaprenyl-4,5-dihydroxybenzoic acid (s_0212) ⇌ 3-hexaprenyl-4,5-dihydroxybenzoic acid (s_0213) | cytoplasm | - | - | -
r_1110: ADP/ATP transporter | ADP (s_0394) + ATP (s_0437) ⇌ ADP (s_0397) + ATP (s_0434) | cytoplasm | - | PET9 [YBL030C] or AAC3 [YBR085W] or AAC1 [YMR056C] | -
r_1129: coenzyme A transport | CoA (s_0529) → CoA (s_0532) | cytoplasm | - | LEU5 [YHR002W] | -
r_1137: D-lactate transport | (R)-lactate (s_0025) + H+ (s_0794) → (R)-lactate (s_0027) + H+ (s_0799) | cytoplasm | - | - | -
r_1138: D-lactate/pyruvate antiport | (R)-lactate (s_0025) + pyruvate (s_1401) ⇌ (R)-lactate (s_0027) + pyruvate (s_1399) | cytoplasm | - | - | -
r_1179: iron (II) transport | iron(2+) (s_0924) → iron(2+) (s_0926) | cytoplasm | - | MRS3 [YJL133W] or MRS4 [YKR052C] | -
r_1182: isopentenyl diphosphate transport | isopentenyl diphosphate (s_0943) ⇌ isopentenyl diphosphate (s_0945) | cytoplasm | - | - | -
r_1194: L-glutamate transport | L-glutamate (s_0991) → L-glutamate (s_0993) | cytoplasm | - | AGC1 [YPR021C] | -
r_1237: ornithine transport | H+ (s_0794) + ornithine (s_1268) → H+ (s_0799) + ornithine (s_1266) | cytoplasm | - | ORT1 [YOR130C] | -
r_1242: pentaprenyl diphosphate transport | pentaprenyl diphosphate (s_1311) ⇌ pentaprenyl diphosphate (s_1313) | cytoplasm | - | - | -
r_1245: phosphate transport | H+ (s_0794) + phosphate (s_1322) → H+ (s_0799) + phosphate (s_1326) | cytoplasm | - | PIC2 [YER053C] or MIR1 [YJR077C] | -
r_1265: succinate-fumarate transport | fumarate (s_0727) + succinate (s_1458) → fumarate (s_0725) + succinate (s_1460) | cytoplasm | - | SFC1 [YJR095W] | -
r_1567: 2-dehydro-3-deoxy-D-arabino-heptonate7-phohsphate transport | 7-phospho-2-dehydro-3-deoxy-D-arabino-heptonic acid (s_0349) ⇌ 7-phospho-2-dehydro-3-deoxy-D-arabino-heptonic acid (s_0350) | cytoplasm | - | - | -
r_1568: 2-dehydropantoate transport | 2-dehydropantoate (s_0149) ⇌ 2-dehydropantoate (s_0150) | cytoplasm | - | - | -
r_1574: 2-isopropylmalate transport | 2-isopropylmalate (s_0162) ⇌ 2-isopropylmalate (s_0164) | cytoplasm | - | OAC1 [YKL120W] | -
r_1576: 2-methyl-1-butanol transport | 2-methylbutanol (s_0169) ⇌ 2-methylbutanol (s_0171) | cytoplasm | - | - | -
r_1579: 2-methylbutanal transport | 2-methylbutanal (s_0166) ⇌ 2-methylbutanal (s_0168) | cytoplasm | - | - | -
r_1583: 2-methylpropanal transport | isobutyraldehyde (s_0937) ⇌ isobutyraldehyde (s_0939) | cytoplasm | - | - | -
r_1585: 2-oxobutanoate transporter | 2-oxobutanoate (s_0178) ⇌ 2-oxobutanoate (s_0179) | cytoplasm | - | AQR1 [YNL065W] or JEN1 [YKL217W] | -
r_1591: 2-phenylethanol transport | 2-phenylethanol (s_0187) ⇌ 2-phenylethanol (s_0185) | cytoplasm | - | - | -
r_1595: 3-carboxy-4-methyl-2-oxopentanoate transport | (2S)-2-isopropyl-3-oxosuccinate (s_0010) ⇌ (2S)-2-isopropyl-3-oxosuccinate (s_0011) | cytoplasm | - | - | -
r_1596: 3-methyl-2-oxopentanoate transport | (S)-3-methyl-2-oxopentanoate (s_0056) ⇌ (S)-3-methyl-2-oxopentanoate (s_0060) | cytoplasm | - | - | -
r_1600: 3-methylbutanal transport | 3-methylbutanal (s_0234) ⇌ 3-methylbutanal (s_0236) | cytoplasm | - | - | -
r_1601: 3-octaprenyl-4-hydroxybenzoate transport | 3-hexaprenyl-4-hydroxybenzoic acid (s_0215) ⇌ 3-hexaprenyl-4-hydroxybenzoic acid (s_0216) | cytoplasm | - | - | -
r_1606: 4-aminobenzoate transport | 4-aminobenzoate (s_0271) ⇌ 4-aminobenzoate (s_0273) | cytoplasm | - | - | -
r_1607: 4-aminobutanal transport | 4-aminobutanal (s_0274) ⇌ 4-aminobutanal (s_0275) | cytoplasm | - | - | -
r_1608: 4-aminobutyrate transport | gamma-aminobutyrate (s_0734) ⇌ gamma-aminobutyrate (s_0738) | cytoplasm | - | - | -
r_1609: 4-hydroxy-2-oxoglutarate transport | 4-hydroxy-2-oxoglutarate (s_0282) ⇌ 4-hydroxy-2-oxoglutarate (s_0283) | cytoplasm | - | - | -
r_1611: 4-hydroxybenzoate transport | 4-hydroxybenzoate (s_0286) ⇌ 4-hydroxybenzoate (s_0287) | cytoplasm | - | - | -
r_1622: 5-aminolevulinate transport | 5-aminolevulinate (s_0315) ⇌ 5-aminolevulinate (s_0317) | cytoplasm | - | - | -
r_1632: acetaldehyde transport | acetaldehyde (s_0361) ⇌ acetaldehyde (s_0359) | cytoplasm | - | - | -
r_1640: adenine transport | adenine (s_0383) ⇌ adenine (s_0385) | cytoplasm | - | - | -
r_1658: asparagine transport | L-asparagine (s_0969) → L-asparagine (s_0971) | cytoplasm | - | GNP1 [YDR508C] | -
r_1696: CO2 transport | CO2 (s_0456) ⇌ CO2 (s_0460) | cytoplasm | - | - | -
r_1708: D-erythrose 4-phosphate transport | D-erythrose 4-phosphate (s_0551) ⇌ D-erythrose 4-phosphate (s_0552) | cytoplasm | - | - | -
r_1738: dhnpt transport | 7,8-dihydroneopterin (s_0343) ⇌ 7,8-dihydroneopterin (s_0344) | cytoplasm | - | - | -
r_1743: dihydrofolate transport | dihydrofolic acid (s_0625) ⇌ dihydrofolic acid (s_0626) | cytoplasm | - | - | -
r_1745: dihydropteroate transport | 7,8-dihydropteroate (s_0347) ⇌ 7,8-dihydropteroate (s_0348) | cytoplasm | - | - | -
r_1746: dihydroxyacetone phosphate transport | dihydroxyacetone phosphate (s_0632) ⇌ dihydroxyacetone phosphate (s_0629) | cytoplasm | - | - | -
r_1763: ethanol transport, mitochondrial | ethanol (s_0680) ⇌ ethanol (s_0682) | cytoplasm | - | - | -
r_1766: farnesyl diphosphate transport | farnesyl diphosphate (s_0190) ⇌ farnesyl diphosphate (s_0191) | cytoplasm | - | - | -
r_1794: formate transport | formate (s_0724) → formate (s_0722) | cytoplasm | - | - | -
r_1809: glycerol-3-phosphate shuttle | glycerol 3-phosphate (s_0767) ⇌ glycerol 3-phosphate (s_0770) | cytoplasm | - | - | -
r_1811: glycine transport | L-glycine (s_1003) ⇌ L-glycine (s_1005) | cytoplasm | - | YMC1 [YPR058W] | -
r_1812: glycoaldehyde transport | glycolaldehyde (s_0775) ⇌ glycolaldehyde (s_0777) | cytoplasm | - | - | -
r_1819: guanine transport | guanine (s_0787) ⇌ guanine (s_0789) | cytoplasm | - | - | -
r_1822: guanosine transport | guanosine (s_0790) → guanosine (s_0792) | cytoplasm | - | - | -
r_1840: hydroxymethylglutaryl-CoA transport | 3-hydroxy-3-methylglutaryl-CoA (s_0218) ⇌ 3-hydroxy-3-methylglutaryl-CoA (s_0221) | cytoplasm | - | - | -
r_1844: indole-3-acetaldehyde transport | indol-3-ylacetaldehyde (s_0850) ⇌ indol-3-ylacetaldehyde (s_0852) | cytoplasm | - | - | -
r_1846: indole-3-acetate transport | indole-3-acetate (s_0853) ⇌ indole-3-acetate (s_0854) | cytoplasm | - | - | -
r_1864: isoamyl alcohol transport | isoamylol (s_0929) ⇌ isoamylol (s_0931) | cytoplasm | - | - | -
r_1869: isobutyl alcohol transport | isobutanol (s_0932) ⇌ isobutanol (s_0934) | cytoplasm | - | - | -
r_1874: L-alanine transport | L-alanine (s_0957) → L-alanine (s_0955) | cytoplasm | - | - | -
r_1884: L-erythro-4-hydroxyglutamate transport | erythro-4-hydroxy-L-glutamic acid (s_0677) ⇌ erythro-4-hydroxy-L-glutamic acid (s_0678) | cytoplasm | - | - | -
r_1898: L-isoleucine transport | L-isoleucine (s_1018) → L-isoleucine (s_1016) | cytoplasm | - | - | -
r_1905: L-proline transport | L-proline (s_1035) ⇌ L-proline (s_1037) | cytoplasm | - | - | -
r_1935: methionine transport | L-methionine (s_1031) → L-methionine (s_1029) | cytoplasm | - | GNP1 [YDR508C] | -
r_1965: NH3 transport | ammonium (s_0419) ⇌ ammonium (s_0421) | cytoplasm | - | - | -
r_1978: O2 transport | oxygen (s_1275) ⇌ oxygen (s_1278) | cytoplasm | - | - | -
r_1996: panthetheine 4'-phosphate transport | pantetheine 4'-phosphate (s_1307) ⇌ pantetheine 4'-phosphate (s_1308) | cytoplasm | - | - | -
r_2003: phenylacetaldehyde transport | phenylacetaldehyde (s_1318) ⇌ phenylacetaldehyde (s_1320) | cytoplasm | - | - | -
r_2004: phenylalanine transport | L-phenylalanine (s_1032) → L-phenylalanine (s_1034) | cytoplasm | - | - | -
r_2022: protoporphyrinogen IX transport | protoporphyrinogen (s_1384) ⇌ protoporphyrinogen (s_1385) | cytoplasm | - | - | -
r_2023: PRPP transport | PRPP (s_1386) ⇌ PRPP (s_1387) | cytoplasm | - | - | -
r_2032: pyrophosphate transport | diphosphate (s_0633) ⇌ diphosphate (s_0636) | cytoplasm | - | - | -
r_2036: quinolinate transport | quinolinate (s_1403) ⇌ quinolinate (s_1404) | cytoplasm | - | - | -
r_2039: riboflavin transport | riboflavin (s_1405) → riboflavin (s_1407) | cytoplasm | - | - | -
r_2042: S-adenosyl-L-homocysteine transport | S-adenosyl-L-homocysteine (s_1413) ⇌ S-adenosyl-L-homocysteine (s_1415) | cytoplasm | - | - | -
r_2045: serine transport | L-serine (s_1039) ⇌ L-serine (s_1042) | cytoplasm | - | GNP1 [YDR508C] | -
r_2072: threonine transport | L-threonine (s_1045) → L-threonine (s_1047) | cytoplasm | - | GNP1 [YDR508C] | -
r_2082: tryptophan transport | L-tryptophan (s_1048) → L-tryptophan (s_1050) | cytoplasm | - | - | -
r_2085: tryptophol transport | tryptophol (s_1529) ⇌ tryptophol (s_1531) | cytoplasm | - | - | -
r_2086: tyrosine transport | L-tyrosine (s_1051) → L-tyrosine (s_1053) | cytoplasm | - | - | -
r_2093: valine transport | L-valine (s_1056) ⇌ L-valine (s_1058) | cytoplasm | - | - | -
r_2096: water diffusion | H2O (s_0803) ⇌ H2O (s_0807) | cytoplasm | - | - | -
r_2129: proton leak | H+ (s_0794) → H+ (s_0799) | cytoplasm | - | - | -
r_4040: heme a transport | heme a (s_0811) ⇌ heme a (s_3714) | cytoplasm | - | - | -
r_4476: N-acetyl-L-glutamate transport | N-acetyl-L-glutamate (s_4173) ⇌ N-acetyl-L-glutamate (s_1192) | cytoplasm | - | - | -
r_4605: nicotinate transport | H+ (s_0794) + nicotinate (s_1219) ⇌ H+ (s_0799) + nicotinate (s_1221) | cytoplasm | - | - | -
r_4608: propionyl-CoA transport | ATP + H2O + propionyl-CoA → ADP + H+ + phosphate + propionyl-CoA | cytoplasm | - | - | -
r_4613: oleate transport | oleate (s_1260) ⇌ oleate (s_3677) | cytoplasm | - | - | -
r_4615: L-glutamine transport | L-glutamine (s_0999) ⇌ L-glutamine (s_3755) | cytoplasm | - | - | -
r_4621: O-acetyl-L-serine transport | O-acetyl-L-serine (s_1234) ⇌ O-acetyl-L-serine (s_3905) | cytoplasm | - | - | -
r_4622: hydrogen sulfide transport | hydrogen sulfide (s_0841) ⇌ hydrogen sulfide (s_3906) | cytoplasm | - | - | -
r_4623: L-cysteinylglycine transport | H+ (s_0794) + L-cysteinylglycine (s_0983) ⇌ H+ (s_0799) + L-cysteinylglycine (s_3925) | cytoplasm | - | - | -
r_4625: thiosulfate transport | thiosulfate (s_4113) ⇌ thiosulfate (s_4010) | cytoplasm | - | - | -
r_4626: sulphite transport | sulphite (s_1469) ⇌ sulphite (s_4011) | cytoplasm | - | - | -
r_4634: ethyl hexanoate transport, mitochondrial | ethyl hexanoate (s_4212) ⇌ ethyl hexanoate (s_4221) | cytoplasm | - | - | -
r_4635: ethyl octanoate transport, mitochondrial | ethyl octanoate (s_4214) ⇌ ethyl octanoate (s_4222) | cytoplasm | - | - | -
r_4636: ethyl butanoate transport, mitochondrial | ethyl butanoate (s_4216) ⇌ ethyl butanoate (s_4223) | cytoplasm | - | - | -
r_4637: hexyl acetate transport, mitochondrial | hexyl acetate (s_4218) → hexyl acetate (s_4224) | cytoplasm | - | - | -
r_4638: ethyl decanoate transport, mitochondrial | ethyl decanoate (s_4220) → ethyl decanoate (s_4225) | cytoplasm | - | - | -
r_4650: ethyl acetate transport, mitochondrial | ethyl acetate (s_4231) → ethyl acetate (s_0685) | cytoplasm | - | - | -
r_4655: 1-propyl alcohol transport, mitochondrial | propanol (s_4235) ⇌ propanol (s_4233) | cytoplasm | - | - | -
r_4664: methionol transport, mitochondrial | methionol (s_4241) ⇌ methionol (s_4239) | cytoplasm | - | - | -
r_4673: tyrosol transport, mitochondrial | tyrosol (s_4247) ⇌ tyrosol (s_4245) | cytoplasm | - | - | -
r_4697: ethyl propionate transport, mitochondrial | ethyl propionate (s_4253) ⇌ ethyl propionate (s_4261) | cytoplasm | - | - | -
r_4745: polyphosphate transport, c-m | H+ (s_0794) + polyphosphate (s_4018) ⇌ H+ (s_0799) + polyphosphate (s_4291) | cytoplasm | - | - | -
r_1099: 2-oxoadipate and 2-oxoglutarate transport | 2-oxoadipic acid (s_0177) + 2-oxoglutarate (s_0180) ⇌ 2-oxoadipic acid (s_0176) + 2-oxoglutarate (s_0182) | cytoplasm | - | ODC2 [YOR222W] or ODC1 [YPL134C] | -
r_1112: AKG transporter, mitochonrial | 2-oxoglutarate (s_0180) + citrate (s_0524) ⇌ 2-oxoglutarate (s_0182) + citrate (s_0522) | cytoplasm | - | YHM2 [YMR241W] | -
r_2132: oxoglutarate/malate exchange | (S)-malate (s_0066) + 2-oxoglutarate (s_0182) → (S)-malate (s_0068) + 2-oxoglutarate (s_0180) | cytoplasm | - | ODC2 [YOR222W] or ODC1 [YPL134C] | -
r_1127: citrate transport | citrate (s_0522) + phosphoenolpyruvate (s_1361) ⇌ citrate (s_0524) + phosphoenolpyruvate (s_1360) | cytoplasm | - | CTP1 [YBR291C] | -